SRR9274829.asm1 (Gibbons-Lab/2021_microbiome_course_data): Phosphate and sulfur
Organism: an organism or community that the file does not name
3 reactions.
The model file names no subsystems; reactions are grouped by the subsystem or pathway that their identifiers have in BiGG, VMH, KEGG or MetaCyc, so a group may be only a fragment of its pathway.

1. FMN dependent monooxygenase  hexanesulfonate
   Flavin mononucleotide reduced C17H21N4O9P + Hexanesulfonate + O2 => FMN C17H19N4O9P + H2O + H+ + Hexanal + Sulfite  (cytosol)

2. Sulfite reductase  NADPH2, EC 1.8.1.2
   3 H2O + Hydrogen sulfide + 3 Nicotinamide adenine dinucleotide phosphate <=> 5 H+ + 3 Nicotinamide adenine dinucleotide phosphate - reduced + Sulfite  (cytosol)

3. FMN dependent monooxygenase  taurine
   Flavin mononucleotide reduced C17H21N4O9P + O2 + Taurine => Aminoacetaldehyde C2H5NO + FMN C17H19N4O9P + H2O + H+ + Sulfite  (cytosol)